Pathway: Biosynthesis of nucleotide sugars - Gemmatirosa kalamazoonensis
KEGG pathway gba01250
Organism: Gemmatirosa kalamazoonensis (Prokaryotes > Bacteria > Gemmatimonadota > Gemmatirosa)
Genes are placed on KEGG's reference pathway by orthology. The organism may not use every step.
Class: Pathway map

dTDP-L-Rha biosynthesis, Glc-1P => dTDP-L-Rha (module M00793, complete in this genome):
1) D-Glucose 1-phosphate => dTDP-glucose. dTTP + D-Glucose 1-phosphate <=> Diphosphate + dTDP-glucose (R02328, EC 2.7.7.24). Catalysed by glucose-1-phosphate thymidylyltransferase: J421_2465, J421_3942.
2) dTDP-glucose => dTDP-4-oxo-6-deoxy-D-glucose. dTDP-glucose <=> dTDP-4-oxo-6-deoxy-D-glucose + H2O (R06513, EC 4.2.1.46). Catalysed by dTDP-glucose 4,6-dehydratase: J421_0145, J421_2466.
3) dTDP-4-oxo-6-deoxy-D-glucose <=> dTDP-4-dehydro-beta-L-rhamnose (R06514, EC 5.1.3.13). Catalysed by dTDP-4-dehydrorhamnose 3,5-epimerase: J421_3512.
4) dTDP-4-dehydro-beta-L-rhamnose => dTDP-L-rhamnose. dTDP-L-rhamnose + NADP+ <=> dTDP-4-dehydro-beta-L-rhamnose + NADPH + H+ (R02777, EC 1.1.1.133). Catalysed by dTDP-4-dehydrorhamnose reductase: J421_3511, J421_4253.

GDP-Man biosynthesis, Fru-6P => GDP-Man (module M01000, complete in this genome):
1) D-Fructose 6-phosphate <=> D-Mannose 6-phosphate. D-Mannose 6-phosphate <=> D-Fructose 6-phosphate (R00772, EC 5.3.1.8). Catalysed by mannose-6-phosphate isomerase: J421_3943.
2) D-Mannose 6-phosphate <=> D-Mannose 1-phosphate (R01818, EC 5.4.2.8). Catalysed by phosphomannomutase: J421_3894; phosphomannomutase / phosphoglucomutase: J421_3281.
3) D-Mannose 1-phosphate => GDP-mannose. GTP + D-Mannose 1-phosphate <=> Diphosphate + GDP-mannose (R00885, EC 2.7.7.13). Catalysed by mannose-1-phosphate guanylyltransferase: J421_0142; mannose-1-phosphate guanylyltransferase: J421_1712, J421_3171.

GDP-D-Rha biosynthesis, GDP-Man => GDP-D-Rha (module M01018, complete in this genome):
1) GDP-mannose => GDP-4-dehydro-6-deoxy-D-mannose. GDP-mannose <=> GDP-4-dehydro-6-deoxy-D-mannose + H2O (R00888, EC 4.2.1.47). Catalysed by GDPmannose 4,6-dehydratase: J421_3573.
2) GDP-4-dehydro-6-deoxy-D-mannose => GDP-6-deoxy-D-mannose. GDP-6-deoxy-D-mannose + NAD+ <=> GDP-4-dehydro-6-deoxy-D-mannose + NADH + H+ (R03397, EC 1.1.1.281). Catalysed by GDP-4-dehydro-6-deoxy-D-mannose reductase: J421_3572. Alternatively: GDP-6-deoxy-D-mannose + NADP+ <=> GDP-4-dehydro-6-deoxy-D-mannose + NADPH + H+ (R03399, EC 1.1.1.281). Catalysed by GDP-4-dehydro-6-deoxy-D-mannose reductase: J421_3572.

UDP-Gal biosynthesis, Gal => UDP-Gal (module M00554, complete in this genome):
1) alpha-D-Galactose => alpha-D-Galactose 1-phosphate. ATP + alpha-D-Galactose <=> ADP + alpha-D-Galactose 1-phosphate (R01092, EC 2.7.1.6). Catalysed by galactokinase: J421_4466.
2) alpha-D-Galactose 1-phosphate => UDP-alpha-D-galactose. UDP-glucose + alpha-D-Galactose 1-phosphate <=> D-Glucose 1-phosphate + UDP-alpha-D-galactose (R00955, EC 2.7.7.12). Catalysed by UDPglucose--hexose-1-phosphate uridylyltransferase: J421_4465.

UDP-GlcA/GalA biosynthesis, UDP-Glc => UDP-GlcA => UDP-GalA (module M00999, complete in this genome):
1) UDP-glucose => UDP-glucuronate. UDP-glucose + H2O + 2 NAD+ <=> UDP-glucuronate + 2 NADH + 2 H+ (R00286, EC 1.1.1.22). Catalysed by UDPglucose 6-dehydrogenase: J421_0144, J421_2494.
2) UDP-glucuronate <=> UDP-D-galacturonate (R01385, EC 5.1.3.6). Catalysed by UDP-glucuronate 4-epimerase: J421_2493.

UDP-Galf biosynthesis, UDP-Glc => UDP-Galf (module M01004, complete in this genome):
1) UDP-glucose <=> UDP-alpha-D-galactose (R00291, EC 5.1.3.2). Catalysed by UDP-glucose 4-epimerase: J421_2960, J421_3555.
2) UDP-alpha-D-galactose <=> UDP-alpha-D-galactofuranose (R00505, EC 5.4.99.9). Catalysed by UDP-galactopyranose mutase: J421_4254.

UDP-MurNAc biosynthesis, Fru-6P => UDP-MurNAc (module M00995, partly present):
1) D-Fructose 6-phosphate => D-Glucosamine 6-phosphate. L-Glutamine + D-Fructose 6-phosphate <=> L-Glutamate + D-Glucosamine 6-phosphate (R00768, EC 2.6.1.16). Catalysed by glutamine---fructose-6-phosphate transaminase (isomerizing): J421_3893.
2) D-Glucosamine 6-phosphate => alpha-D-Glucosamine 1-phosphate. Reaction R02060. No gene is listed for this step.
3) alpha-D-Glucosamine 1-phosphate => N-Acetyl-alpha-D-glucosamine 1-phosphate. Acetyl-CoA + alpha-D-Glucosamine 1-phosphate <=> CoA + N-Acetyl-alpha-D-glucosamine 1-phosphate (R05332, EC 2.3.1.157). Catalysed by glucosamine-1-phosphate N-acetyltransferase: J421_5185.
4) N-Acetyl-alpha-D-glucosamine 1-phosphate => UDP-N-acetyl-alpha-D-glucosamine. Reaction R00416. No gene is listed for this step.
5) UDP-N-acetyl-alpha-D-glucosamine => UDP-N-acetyl-3-(1-carboxyvinyl)-D-glucosamine. Phosphoenolpyruvate + UDP-N-acetyl-alpha-D-glucosamine <=> UDP-N-acetyl-3-(1-carboxyvinyl)-D-glucosamine + Orthophosphate (R00660, EC 2.5.1.7). Catalysed by UDP-N-acetylglucosamine 1-carboxyvinyltransferase: J421_3183.
6) UDP-N-acetyl-3-(1-carboxyvinyl)-D-glucosamine => UDP-N-acetylmuramate. UDP-N-acetylmuramate + NAD+ <=> UDP-N-acetyl-3-(1-carboxyvinyl)-D-glucosamine + NADH + H+ (R03191, EC 1.3.1.98). Catalysed by UDP-N-acetylmuramate dehydrogenase: J421_1259. Alternatively: UDP-N-acetylmuramate + NADP+ <=> UDP-N-acetyl-3-(1-carboxyvinyl)-D-glucosamine + NADPH + H+ (R03192, EC 1.3.1.98). Catalysed by UDP-N-acetylmuramate dehydrogenase: J421_1259.

ADP-LDmanHep biosynthesis, sedoheptulose-7P => ADP-LDmanHep (module M00064, partly present):
1) Sedoheptulose 7-phosphate <=> D-glycero-beta-D-manno-Heptose 7-phosphate (R05645, EC 5.3.1.28). Catalysed by D-sedoheptulose 7-phosphate isomerase: J421_3519.
2) D-glycero-beta-D-manno-Heptose 7-phosphate => D-glycero-beta-D-manno-Heptose 1,7-bisphosphate. ATP + D-glycero-beta-D-manno-Heptose 7-phosphate <=> ADP + D-glycero-beta-D-manno-Heptose 1,7-bisphosphate (R05646, EC 2.7.1.167). Catalysed by D-glycero-beta-D-manno-heptose-7-phosphate kinase: J421_3478.
3) D-glycero-beta-D-manno-Heptose 1,7-bisphosphate => D-glycero-beta-D-manno-Heptose 1-phosphate. D-glycero-beta-D-manno-Heptose 1,7-bisphosphate + H2O <=> D-glycero-beta-D-manno-Heptose 1-phosphate + Orthophosphate (R05647, EC 3.1.3.82). Catalysed by D-glycero-D-manno-heptose 1,7-bisphosphate phosphatase: J421_2991.
4) D-glycero-beta-D-manno-Heptose 1-phosphate => ADP-D-glycero-beta-D-manno-heptose. ATP + D-glycero-beta-D-manno-Heptose 1-phosphate <=> Diphosphate + ADP-D-glycero-beta-D-manno-heptose (R05644, EC 2.7.7.70). Catalysed by D-glycero-beta-D-manno-heptose 1-phosphate adenylyltransferase: J421_3202.
5) ADP-D-glycero-beta-D-manno-heptose => ADP-L-glycero-beta-D-manno-heptose. Reaction R05176. No gene is listed for this step.

CMP-KDO biosynthesis, ribulose-5P => CMP-KDO (module M00063, partly present):
1) D-Ribulose 5-phosphate => D-Arabinose 5-phosphate. D-Arabinose 5-phosphate <=> D-Ribulose 5-phosphate (R01530, EC 5.3.1.13). Catalysed by arabinose-5-phosphate isomerase: J421_3254.
2) D-Arabinose 5-phosphate => 3-Deoxy-D-manno-octulosonate 8-phosphate. Reaction R03254. No gene is listed for this step.
3) 3-Deoxy-D-manno-octulosonate 8-phosphate => 3-Deoxy-D-manno-octulosonate. 3-Deoxy-D-manno-octulosonate 8-phosphate + H2O <=> 3-Deoxy-D-manno-octulosonate + Orthophosphate (R03350, EC 3.1.3.45). Catalysed by 3-deoxy-D-manno-octulosonate 8-phosphate phosphatase (KDO 8-P phosphatase): J421_3255.
4) 3-Deoxy-D-manno-octulosonate => CMP-3-deoxy-D-manno-octulosonate. CTP + 3-Deoxy-D-manno-octulosonate <=> Diphosphate + CMP-3-deoxy-D-manno-octulosonate (R03351, EC 2.7.7.38). Catalysed by 3-deoxy-manno-octulosonate cytidylyltransferase (CMP-KDO synthetase): J421_3258.

UDP-Glc biosynthesis, Glc => UDP-Glc (module M00549, partly present):
1) alpha-D-Glucose => alpha-D-Glucose 6-phosphate. ATP + alpha-D-Glucose <=> ADP + alpha-D-Glucose 6-phosphate (R01786, EC 2.7.1.2). Catalysed by glucokinase: J421_3753. Alternatively: Polyphosphate + alpha-D-Glucose <=> Polyphosphate + alpha-D-Glucose 6-phosphate (R02189, EC 2.7.1.63). Catalysed by polyphosphate glucokinase: J421_4289.
2) alpha-D-Glucose 6-phosphate => D-Glucose 1-phosphate. D-Glucose 1-phosphate <=> alpha-D-Glucose 6-phosphate (R00959, EC 5.4.2.2). Catalysed by phosphoglucomutase: J421_4081; phosphomannomutase / phosphoglucomutase: J421_3281.
3) D-Glucose 1-phosphate => UDP-glucose. Reaction R00289. No gene is listed for this step.

GDP-DDmanHep biosynthesis, sedoheptulose-7P => GDP-DDmanHep (module M01028, partly present):
1) Sedoheptulose 7-phosphate <=> D-glycero-alpha-D-manno-Heptose 7-phosphate (R09769, EC 5.3.1.28). Catalysed by D-sedoheptulose 7-phosphate isomerase: J421_3519.
2) D-glycero-alpha-D-manno-Heptose 7-phosphate => D-glycero-alpha-D-manno-Heptose 1,7-bisphosphate. D-glycero-alpha-D-manno-Heptose 7-phosphate + ATP <=> D-glycero-alpha-D-manno-Heptose 1,7-bisphosphate + ADP (R09770, EC 2.7.1.168). Catalysed by D-glycero-alpha-D-manno-heptose-7-phosphate kinase: J421_2375.
3) D-glycero-alpha-D-manno-Heptose 1,7-bisphosphate => D-glycero-alpha-D-manno-Heptose 1-phosphate. D-glycero-alpha-D-manno-Heptose 1,7-bisphosphate + H2O <=> D-glycero-alpha-D-manno-Heptose 1-phosphate + Orthophosphate (R09771, EC 3.1.3.83). Catalysed by D-glycero-D-manno-heptose 1,7-bisphosphate phosphatase: J421_2991.
4) D-glycero-alpha-D-manno-Heptose 1-phosphate => GDP-D-glycero-alpha-D-manno-heptose. Reaction R09772. No gene is listed for this step.

UDP-ManNAc3NAcA biosynthesis, UDP-GlcNAc => UDP-ManNAc3NAcA (module M01035, partly present):
1) UDP-N-acetyl-alpha-D-glucosamine => UDP-N-acetyl-2-amino-2-deoxy-D-glucuronate. UDP-N-acetyl-alpha-D-glucosamine + 2 NAD+ + H2O <=> UDP-N-acetyl-2-amino-2-deoxy-D-glucuronate + 2 NADH + 2 H+ (R00421, EC 1.1.1.136). Catalysed by UDP-N-acetyl-D-glucosamine dehydrogenase: J421_3569.
2) UDP-N-acetyl-2-amino-2-deoxy-D-glucuronate => UDP-2-acetamido-2-deoxy-alpha-D-ribo-hex-3-uluronate. UDP-N-acetyl-2-amino-2-deoxy-D-glucuronate + NAD+ <=> UDP-2-acetamido-2-deoxy-alpha-D-ribo-hex-3-uluronate + NADH + H+ (R10140, EC 1.1.1.335). Catalysed by UDP-N-acetyl-2-amino-2-deoxyglucuronate dehydrogenase: J421_2473.
3) UDP-2-acetamido-2-deoxy-alpha-D-ribo-hex-3-uluronate => UDP-2-acetamido-3-amino-2,3-dideoxy-alpha-D-glucuronate. Reaction R10141. No gene is listed for this step.
4) UDP-2-acetamido-3-amino-2,3-dideoxy-alpha-D-glucuronate => UDP-2,3-diacetamido-2,3-dideoxy-alpha-D-glucuronate. Acetyl-CoA + UDP-2-acetamido-3-amino-2,3-dideoxy-alpha-D-glucuronate <=> CoA + UDP-2,3-diacetamido-2,3-dideoxy-alpha-D-glucuronate (R10100, EC 2.3.1.201). Catalysed by UDP-2-acetamido-3-amino-2,3-dideoxy-glucuronate N-acetyltransferase: J421_2474.
5) UDP-2,3-diacetamido-2,3-dideoxy-alpha-D-glucuronate => UDP-2,3-diacetamido-2,3-dideoxy-alpha-D-mannuronate. Reaction R09600. No gene is listed for this step.

Further reactions:
1,6-Anhydro-N-acetyl-beta-muramate => N-Acetylmuramic acid 6-phosphate. ATP + 1,6-Anhydro-N-acetyl-beta-muramate + H2O <=> ADP + N-Acetylmuramic acid 6-phosphate (R12755, EC 2.7.1.170). Catalysed by anhydro-N-acetylmuramic acid kinase: J421_2839.
myo-Inositol => D-Glucuronate. myo-Inositol + Oxygen <=> D-Glucuronate + H2O (R01184, EC 1.13.99.1). Catalysed by inositol oxygenase: J421_5736.
UDP-N-acetyl-alpha-D-glucosamine <=> UDP-N-acetyl-D-mannosamine (R00420, EC 5.1.3.14). Catalysed by UDP-N-acetylglucosamine 2-epimerase (non-hydrolysing): J421_2482, J421_4215.
D-Glucose 1-phosphate => ADP-glucose. ATP + D-Glucose 1-phosphate <=> Diphosphate + ADP-glucose (R00948, EC 2.7.7.27). Catalysed by glucose-1-phosphate adenylyltransferase: J421_1413.
alpha-D-Glucose 6-phosphate <=> D-Fructose 6-phosphate (R13199, EC 5.3.1.9). Catalysed by glucose-6-phosphate isomerase: J421_2873.
D-Fructose => D-Fructose 6-phosphate. ATP + D-Fructose <=> ADP + D-Fructose 6-phosphate (R00760, EC 2.7.1.4). Catalysed by fructokinase: J421_4688, J421_5978.

Modules complete in this genome:
UDP-Gal biosynthesis, Gal => UDP-Gal (M00554)
dTDP-L-Rha biosynthesis, Glc-1P => dTDP-L-Rha (M00793)
UDP-GlcA/GalA biosynthesis, UDP-Glc => UDP-GlcA => UDP-GalA (M00999)
UDP-Galf biosynthesis, UDP-Glc => UDP-Galf (M01004)
GDP-Man biosynthesis, Fru-6P => GDP-Man (M01000)
GDP-D-Rha biosynthesis, GDP-Man => GDP-D-Rha (M01018)
